One subsystem of AGORA2 Brachyspira pilosicoli 95 1000, a genome-scale metabolic model of Brachyspira pilosicoli 95 1000, version 2.01: 6 reactions and 5 genes.

1. Aminobutyraldehyde Dehydrogenase, EC 1.2.1.-, 1.2.1.19, 1.2.1.3
   4-Aminobutanal + H2O + NAD+ => 4-Aminobutanoate + 2 H+ + NADH  (cytosol)
   Genes: (BP951000_RS10930 or BP951000_RS10930 [WP_013245135.1]) or (BP951000_RS05755 [WP_013244111.1] or BP951000_RS05755)

2. 4-Aminobutyraldehyde:nad[c]+ oxidoreductase, EC 1.2.1.3
   4-Aminobutanal + H2O + NADP+ <=> 4-Aminobutanoate + 2 H+ + NADPH  (cytosol)
   Genes: BP951000_RS10930 [WP_013245135.1] or BP951000_RS10930

3. Aspartate 1-Decarboxylase, EC 4.1.1.11, 4.1.1.15
   L-aspartate + H+ => beta-alanine + CO2  (cytosol)
   Genes: 759914.5.85.peg

4. N-(D-1-carboxyethyl)-beta-alanine:NAD+ oxidoreductase(beta-alanine-forming)
   beta-Alanopine + H2O + NAD+ <=> beta-alanine + H+ + NADH + Pyruvate  (cytosol)
   Genes: BP951000_RS10910 [WP_013245131.1] or BP951000_RS10910

5. N-Acetyl-beta-alanine amidohydrolase
   H2O + N-Acetyl-beta-alanine <=> Acetate + beta-alanine  (cytosol)
   Genes: nagA [WP_013243059.1] or nagA [BP951000_RS00475]

6. Beta-Aminopropion Aldehyde:NAD+ Oxidoreductase
   beta-Aminopropion aldehyde + H2O + NAD+ => beta-alanine + 2 H+ + NADH  (cytosol)
   Genes: BP951000_RS10930 [WP_013245135.1] or BP951000_RS10930

Genes: BP951000_RS10930, BP951000_RS05755, 759914.5.85.peg, BP951000_RS10910, nagA

Subsystem: Beta-alanine metabolism